Vo2023 - M. maripaludis S2 constraint-based metabolic model (zoey-rw/soil_microbe_GEMs): Archaeal Lipids
Organism: an organism or community that the file does not name
9 reactions and 6 genes.

1. Dimethylallyl-diphosphate:isopentenyl-diphosphate (rxn01213[c0]), EC 2.5.1.1, 2.5.1.10, 2.5.1.29
   Isopentenyldiphosphate + DMAPP <-> PPi + Geranyldiphosphate  (unknownCompartment1)
   Genes: MMP0045

2. Geranyl-diphosphate:isopentenyl-diphosphate geranyltrans-transferase (rxn01466[c0]), EC 2.5.1.1, 2.5.1.10, 2.5.1.29
   Isopentenyldiphosphate + Geranyldiphosphate <-> PPi + Farnesyldiphosphate  (unknownCompartment1)
   Genes: MMP0045

3. trans,trans-Farnesyl-diphosphate:isopentenyl-diphosphate (rxn01486[c0]), EC 2.5.1.29
   Isopentenyldiphosphate + Farnesyldiphosphate -> PPi + Geranylgeranyl diphosphate  (unknownCompartment1)
   Genes: MMP0045

4. Geranylgeranylglyceryl phosphate synthase (rxn11998[c0]), EC 2.5.1.41
   Geranylgeranyl diphosphate + Glycerol-3-phosphate <-> PPi + sn-3-O-(Geranylgeranyl)glycerol 1-phosphate  (unknownCompartment1)
   Genes: MMP0007

5. Geranylgeranyl diphosphate:sn-3-O-(geranylgeranyl)glycerol (rxn03114[c0]), EC 2.5.1.42
   Geranylgeranyl diphosphate + sn-3-O-(Geranylgeranyl)glycerol 1-phosphate <-> PPi + 2,3-Bis-O-(geranylgeranyl)glycerol 1-phosphate  (unknownCompartment1)
   Genes: MMP1677

6. CTP:2,3-bis-O-(geranylgeranyl)-sn-glycerol-1-phosphatecytidylyltransferase (rxn14345[c0]), EC 2.7.7.67
   CTP + 2,3-Bis-O-(geranylgeranyl)glycerol 1-phosphate <-> PPi + CDP-2,3-bis-O-(geranylgeranyl)-sn-glycerol  (unknownCompartment1)
   Genes: MMP1698

7. Archaetidylserine synthase (ARCSs)
   L-Serine + CDP-2,3-bis-O-(geranylgeranyl)-sn-glycerol <-> CMP + Archaetidylserine[c0]  (unknownCompartment1)
   Genes: MMP1171

8. Archaetidylserine Digeranylgeranylglycerophospholipid reductase (ASDGGR)
   8 H2 + Archaetidylserine[c0] <-> Saturated_Archaetidylserine[c0]  (unknownCompartment1)
   Genes: MMP0388

9. CDP-Archaeol Digeranylgeranylglycerophospholipid reductase (CDPDGGR)
   8 H2 + CDP-2,3-bis-O-(geranylgeranyl)-sn-glycerol <-> Saturated_CDP-archaeol[c0]  (unknownCompartment1)
   Genes: MMP0388